KBase model GCF_000144695.1: Fatty acid biosynthesis
Organism: Acetohalobium arabaticum DSM 5501
20 reactions and 8 genes.
The model file names no subsystems; reactions are grouped by the subsystem or pathway that their identifiers have in BiGG, VMH, KEGG or MetaCyc, so a group may be only a fragment of its pathway.

1. biotin-carboxyl-carrier-protein:carbon-dioxide ligase (ADP-forming), EC 6.3.4.14
   ATP + H2CO3 + Holo-[carboxylase] ⇌ ADP + Phosphate + H+ + Carboxybiotin-carboxyl-carrier protein  (cytosol)
   Genes: acear_RS00655 and acear_RS08965

2. [Acyl-carrier-protein] acetyltransferase
   CoA + H+ + hexadecanoyl-acp ⇌ Palmitoyl-CoA + ACP  (cytosol)
   Genes: acear_RS05340

3. Malonyl-CoA:[acyl-carrier-protein] S-malonyltransferase, EC 2.3.1.39, 2.3.1.85, 2.3.1.86
   H+ + Malonyl-CoA + ACP ⇌ CoA + Malonyl-acyl-carrierprotein-  (cytosol)
   Genes: acear_RS05340

4. butyryl-[acyl-carrier protein]:malonyl-[acyl-carrier-protein] C-acyltransferase (decarboxylating), EC 2.3.1.179, 2.3.1.180, 2.3.1.41
   Butyryl-ACP + Malonyl-acyl-carrierprotein- → CO2 + 3-Oxohexanoyl-[acp] + ACP  (cytosol)
   Genes: acear_RS05360 and acear_RS05330 and acear_RS07665

5. (3R)-3-Hydroxyhexanoyl-[acyl-carrier-protein]:NADP+ oxidoreductase, EC 1.1.1.100, 2.3.1.85, 2.3.1.86
   NADP + D-3-Hydroxyhexanoyl-[acp] ⇌ NADPH + 3-Oxohexanoyl-[acp]  (cytosol)
   Genes: acear_RS05345

6. acetyl-CoA:[acyl-carrier-protein] S-acetyltransferase, EC 2.3.1.179, 2.3.1.180, 2.3.1.38
   Acetyl-CoA + ACP ⇌ CoA + Acetyl-ACP  (cytosol)
   Genes: acear_RS05330 and acear_RS05360 and acear_RS07665

7. Acyl-[acyl-carrier-protein]:malonyl-[acyl-carrier-protein] C-acyltransferase (decarboxylating), EC 2.3.1.179, 2.3.1.180, 2.3.1.41
   Malonyl-acyl-carrierprotein- + Acetyl-ACP → CO2 + Acetoacetyl-ACP + ACP  (cytosol)
   Genes: acear_RS05330 and acear_RS05360 and acear_RS07665

8. (3R)-3-Hydroxybutanoyl-[acyl-carrier protein]:NADP+ oxidoreductase, EC 1.1.1.100, 2.3.1.85, 2.3.1.86
   NADP + (R)-3-Hydroxybutanoyl-[acyl-carrier protein] ⇌ NADPH + Acetoacetyl-ACP  (cytosol)
   Genes: acear_RS05345

9. hexanoyl-[acyl-carrier protein]:malonyl-[acyl-carrier-protein] C-acyltransferase (decarboxylating), EC 2.3.1.179, 2.3.1.180, 2.3.1.41
   H+ + Hexanoyl-ACP + Malonyl-acyl-carrierprotein- → CO2 + 3-oxooctanoyl-acp + ACP  (cytosol)
   Genes: acear_RS05330 and acear_RS05360 and acear_RS07665

10. (3R)-3-Hydroxyoctanoyl-[acyl-carrier-protein]:NADP+ oxidoreductase, EC 1.1.1.100, 2.3.1.85, 2.3.1.86
   NADP + (R)-3-Hydroxyoctanoyl-[acyl-carrier protein] ⇌ NADPH + H+ + 3-oxooctanoyl-acp  (cytosol)
   Genes: acear_RS05345

11. Decanoyl-[acyl-carrier protein]:malonyl-[acyl-carrier-protein] C-acyltransferase (decarboxylating), EC 2.3.1.179, 2.3.1.180, 2.3.1.41
   Decanoyl-ACP + Malonyl-acyl-carrierprotein- → CO2 + 3-oxododecanoyl-acp + ACP  (cytosol)
   Genes: acear_RS05330 and acear_RS05360 and acear_RS07665

12. (3R)-3-Hydroxydodecanoyl-[acyl-carrier-protein]:NADP+ oxidoreductase, EC 1.1.1.100, 2.3.1.85, 2.3.1.86
   NADP + D-3-Hydroxydodecanoyl-[acp] ⇌ NADPH + 3-oxododecanoyl-acp  (cytosol)
   Genes: acear_RS05345

13. dodecanoyl-[acyl-carrier-protein]:malonyl-[acyl-carrier-protein] C-acyltransferase (decarboxylating), EC 2.3.1.179, 2.3.1.180, 2.3.1.41
   Dodecanoyl-ACP + Malonyl-acyl-carrierprotein- → CO2 + 3-oxotetradecanoyl-acp + ACP  (cytosol)
   Genes: acear_RS05360 and acear_RS05330 and acear_RS07665

14. (3R)-3-Hydroxytetradecanoyl-[acyl-carrier-protein]:NADP+ oxidoreductase, EC 1.1.1.100, 2.3.1.85, 2.3.1.86
   NADP + HMA ⇌ NADPH + 3-oxotetradecanoyl-acp  (cytosol)
   Genes: acear_RS05345

15. Tetradecanoyl-[acyl-carrier protein]:malonyl-[acyl-carrier-protein] C-acyltransferase (decarboxylating), EC 2.3.1.179, 2.3.1.180, 2.3.1.41
   Myristoyl-ACP + Malonyl-acyl-carrierprotein- → CO2 + 3-oxohexadecanoyl-acp + ACP  (cytosol)
   Genes: acear_RS05330 and acear_RS05360 and acear_RS07665

16. (3R)-3-Hydroxypalmitoyl-[acyl-carrier-protein]:NADP+ oxidoreductase, EC 1.1.1.100, 2.3.1.85, 2.3.1.86
   NADP + R-3-hydroxypalmitoyl-acyl-carrierprotein- ⇌ NADPH + 3-oxohexadecanoyl-acp  (cytosol)
   Genes: acear_RS05345

17. Octanoyl-[acyl-carrier protein]:malonyl-[acyl-carrier-protein] C-acyltransferase (decarboxylating), EC 2.3.1.179, 2.3.1.180, 2.3.1.41
   Octanoyl-ACP + Malonyl-acyl-carrierprotein- → CO2 + 3-oxodecanoyl-acp + ACP  (cytosol)
   Genes: acear_RS05330 and acear_RS05360 and acear_RS07665

18. (3R)-3-Hydroxydecanoyl-[acyl-carrier-protein]:NADP+ oxidoreductase, EC 1.1.1.100, 2.3.1.85, 2.3.1.86
   NADP + (R)-3-Hydroxydecanoyl-[acyl-carrier protein] ⇌ NADPH + H+ + 3-oxodecanoyl-acp  (cytosol)
   Genes: acear_RS05345

19. fatty-acid--CoA ligase (hexadecenoate), peroxisomal
   ATP + CoA + hexadecenoate ⇌ PPi + AMP + Hexadecenoyl-CoA  (cytosol)
   Genes: acear_RS09685

20. Palmitate:CoA ligase (AMP-forming), EC 6.2.1.3
   ATP + CoA + Palmitate → PPi + AMP + H+ + Palmitoyl-CoA  (cytosol)
   Genes: acear_RS09685